One subsystem of Alcanivorax-pacificus (paromita98/RECONSTRUCTION-OF-GENOME-SCALE-METABOLIC-MODEL), a genome-scale metabolic model of Isoalcanivorax pacificus: 4 reactions and 2 genes.

reaction | equation | compartment | EC | gene rule | PMID
Quinate:pyrroloquinoline-quinone 3-oxidoreductase | Pyrroloquinoline-quinone + Quinate -> 5-Dehydroquinate + PQQH2 | cytosol | 1.1.5.8 | NZ_CP004387_1_2835209_2833578 or NZ_CP004387_1_3624211_3621986 | -
3-Dehydroquinate hydro-lyase | 5-Dehydroquinate -> H2O + 3-Dehydroshikimate | cytosol | 4.2.1.10 | - | -
Shikimate:pyrroloquinoline-quinone 3-oxidoreductase | Pyrroloquinoline-quinone + Shikimate -> PQQH2 + 3-Dehydroshikimate | cytosol | 1.1.5.8 | NZ_CP004387_1_2835209_2833578 or NZ_CP004387_1_3624211_3621986 | -
quinate:quinone 3-oxidoreductase | Quinate + C15602 -> 5-Dehydroquinate + Reduced quinone | cytosol | 1.1.5.8 | NZ_CP004387_1_2835209_2833578 or NZ_CP004387_1_3624211_3621986 | -

Genes: NZ_CP004387_1_2835209_2833578, NZ_CP004387_1_3624211_3621986

Subsystem: quinate degradation I